SRR9275445.asm1 (Gibbons-Lab/2021_microbiome_course_data): Xylan Metabolism
Organism: an organism or community that the file does not name
4 reactions and 2 genes.
The model file names no subsystems; reactions are grouped by the subsystem or pathway that their identifiers have in BiGG, VMH, KEGG or MetaCyc, so a group may be only a fragment of its pathway.

- H2O + Xylan (4 backbone units, 1 glcur side chain) ⇌ D-Glucuronate + Xylotetraose in the cytosol. Alpha-glucuronidase, de-branching xylan, no gene assigned.
- 3 H2O + Xylotetraose ⇌ 4 D-Xylose in the cytosol. Exo-xylosidase, encoded by k141_18_5 or k141_52_2.
- 2 H2O + Xylotriose ⇌ 3 D-Xylose in the cytosol. Exo-xylosidase, encoded by k141_18_5 or k141_52_2.
- H2O + Xylobiose ⇌ 2 D-Xylose in the cytosol. Exo-xylosidase, encoded by k141_18_5 or k141_52_2.